One subsystem of SRR9220414.asm1 (Gibbons-Lab/2021_microbiome_course_data), a genome-scale metabolic model of an organism or community that the file does not name: 12 reactions and 14 genes.
The model file names no subsystems; reactions are grouped by the subsystem or pathway that their identifiers have in BiGG, VMH, KEGG or MetaCyc, so a group may be only a fragment of its pathway.

1. L-arginine transport via ABC system, EC 3.6.3.21
   L-Arginine [extracellular space] + ATP [cytosol] + H2O [cytosol] → ADP [cytosol] + L-Arginine [cytosol] + H+ [cytosol] + Phosphate [cytosol]
   Genes: k141_28_58 or k141_47_42 or k141_56_5 or (k141_28_58 and k141_56_6) or (k141_28_58 and k141_28_59 and k141_56_6)
   Rhea 29879, 29880; MetaNetX MNXR95952

2. L-asparagine transport via ABC system
   L-Asparagine [extracellular space] + ATP [cytosol] + H2O [cytosol] → ADP [cytosol] + L-Asparagine [cytosol] + H+ [cytosol] + Phosphate [cytosol]
   Genes: k141_28_58 or k141_47_42 or k141_56_5
   MetaNetX MNXR96065

3. Glycine transport via ABC system
   ATP [cytosol] + Glycine [extracellular space] + H2O [cytosol] → ADP [cytosol] + Glycine [cytosol] + H+ [cytosol] + Phosphate [cytosol]
   Genes: k141_28_58 or k141_47_42 or k141_56_5
   MetaNetX MNXR100367

4. L-lysine transport via ABC system, EC 3.6.3.21
   ATP [cytosol] + H2O [cytosol] + L-Lysine [extracellular space] → ADP [cytosol] + H+ [cytosol] + L-Lysine [cytosol] + Phosphate [cytosol]
   Genes: k141_28_58 or k141_47_42 or k141_47_45 or k141_56_5
   Rhea 29887, 29888; MetaNetX MNXR101265

5. NAabc
   ATP [cytosol] + H2O [cytosol] + Sodium [extracellular space] → ADP [cytosol] + H+ [cytosol] + Sodium [cytosol] + Phosphate [cytosol]
   Genes: k141_10_16 or k141_53_68

6. NO3abc
   ATP [cytosol] + H2O [cytosol] + Nitrate [extracellular space] → ADP [cytosol] + H+ [cytosol] + Nitrate [cytosol] + Phosphate [cytosol]
   Genes: k141_47_69

7. PHEabc
   ATP [cytosol] + H2O [cytosol] + L-Phenylalanine [extracellular space] → ADP [cytosol] + H+ [cytosol] + L-Phenylalanine [cytosol] + Phosphate [cytosol]
   Genes: k141_28_58 or k141_47_42 or k141_56_5

8. Raffinose transport via ABC system (import)
   ATP [cytosol] + H2O [cytosol] + Raffinose [extracellular space] → ADP [cytosol] + H+ [cytosol] + Phosphate [cytosol] + Raffinose [cytosol]
   Genes: k141_16_44
   MetaNetX MNXR103417

9. L-serine transport via ABC system
   ATP [cytosol] + H2O [cytosol] + L-Serine [extracellular space] → ADP [cytosol] + H+ [cytosol] + Phosphate [cytosol] + L-Serine [cytosol]
   Genes: k141_28_58 or k141_47_42 or k141_56_5
   MetaNetX MNXR104351

10. L-threonine transport via ABC system
   ATP [cytosol] + H2O [cytosol] + L-Threonine [extracellular space] → ADP [cytosol] + H+ [cytosol] + Phosphate [cytosol] + L-Threonine [cytosol]
   Genes: k141_28_58 or k141_47_42 or k141_56_5 or (k141_67_43 and k141_67_44 and k141_67_45 and k141_67_46)
   MetaNetX MNXR104849

11. TRPabc
   ATP [cytosol] + H2O [cytosol] + L-Tryptophan [extracellular space] → ADP [cytosol] + H+ [cytosol] + Phosphate [cytosol] + L-Tryptophan [cytosol]
   Genes: k141_28_58 or k141_47_42 or k141_56_5

12. TYRabc
   ATP [cytosol] + H2O [cytosol] + L-Tyrosine [extracellular space] → ADP [cytosol] + H+ [cytosol] + Phosphate [cytosol] + L-Tyrosine [cytosol]
   Genes: k141_28_58 or k141_47_42 or k141_56_5

Genes: k141_28_58, k141_47_42, k141_56_5, k141_56_6, k141_28_59, k141_47_45, k141_10_16, k141_53_68, k141_47_69, k141_16_44, k141_67_43, k141_67_44, k141_67_45, k141_67_46

Subsystem: ATP-driven transport